One subsystem of seed_model_SEED_model (FarukEfe/McMasterU-iGEM-2025-Modelling), a genome-scale metabolic model of an organism or community that the file does not name: 17 reactions.
The model file names no subsystems; reactions are grouped by the subsystem or pathway that their identifiers have in BiGG, VMH, KEGG or MetaCyc, so a group may be only a fragment of its pathway.

1. ATP D ribose 5 phosphate diphosphotransferase, EC 2.7.6.1
   ATP + ribose-5-phosphate -> AMP + H+ + PRPP  (cytosol_0)
   Genes: unknown gene

2. D ribose 5 phosphate aldose ketose isomerase, EC 5.3.1.6
   ribose-5-phosphate <-> D-Ribulose5-phosphate  (cytosol_0)
   Genes: unknown gene

3. D ribose 5 phosphate aldose ketose isomerase n0, EC 5.3.1.6
   ribose-5-phosphate <-> D-Ribulose5-phosphate  (nucleus_0)
   Genes: unknown gene

4. 6-Phospho-D-gluconate:NADP+ 2-oxidoreductase (decarboxylating), EC 1.1.1.351, 1.1.1.44
   NADP + 6-Phospho-D-gluconate -> NADPH + CO2 + D-Ribulose5-phosphate  (mitochondria_0)
   Genes: unknown gene

5. Sedoheptulose 7 phosphate D glyceraldehyde 3 phosphate glycolaldehyde transferase d0, EC 2.2.1.1
   Glyceraldehyde3-phosphate + Sedoheptulose7-phosphate <-> ribose-5-phosphate + D-Xylulose5-phosphate  (stroma_0)
   Genes: unknown gene

6. ATP D ribose 5 phosphate diphosphotransferase d0, EC 2.7.6.1
   ATP + ribose-5-phosphate -> AMP + H+ + PRPP  (stroma_0)
   Genes: unknown gene

7. D ribose 5 phosphate aldose ketose isomerase d0, EC 5.3.1.6
   ribose-5-phosphate <-> D-Ribulose5-phosphate  (stroma_0)
   Genes: unknown gene

8. D-Ribulose-5-phosphate 3-epimerase, EC 5.1.3.1
   D-Ribulose5-phosphate <-> D-Xylulose5-phosphate  (stroma_0)
   Genes: unknown gene

9. beta D Fructose 6 phosphate D glyceraldehyde 3 phosphate glycolaldehyde transferase d0, EC 2.2.1.1
   Glyceraldehyde3-phosphate + 6-O-phosphonato-beta-D-fructofuranose <-> D-Xylulose5-phosphate + D-Erythrose4-phosphate  (stroma_0)
   Genes: unknown gene

10. TRANSALDOL-RXN, EC 2.2.1.2
   Glyceraldehyde3-phosphate + Sedoheptulose7-phosphate <-> D-Erythrose4-phosphate + 6-O-phosphonato-beta-D-fructofuranose  (stroma_0)
   Genes: unknown gene

11. ATP:D-Gluconate 6-phosphotransferase, EC 2.7.1.12
   ATP + GLCN -> ADP + H+ + 6-Phospho-D-gluconate  (cytosol_0)
   Genes: unknown gene

12. 6-Phospho-D-gluconate:NADP+ 2-oxidoreductase (decarboxylating), EC 1.1.1.351, 1.1.1.44
   NADP + 6-Phospho-D-gluconate -> NADPH + CO2 + D-Ribulose5-phosphate  (cytosol_0)
   Genes: unknown gene

13. 6-Phospho-D-glucono-1,5-lactone lactonohydrolase, EC 3.1.1.31
   H2O + 6-phospho-D-glucono-1-5-lactone <-> H+ + 6-Phospho-D-gluconate  (cytosol_0)
   Genes: unknown gene

14. beta-D-Glucose-6-phosphate:NADP+ 1-oxoreductase, EC 1.1.1.49
   NADP + beta-D-Glucose 6-phosphate <-> NADPH + H+ + 6-phospho-D-glucono-1-5-lactone  (cytosol_0)
   Genes: unknown gene

15. beta-D-Glucose-6-phosphate:NADP+ 1-oxoreductase, EC 1.1.1.49
   NADP + beta-D-Glucose 6-phosphate <-> NADPH + H+ + 6-phospho-D-glucono-1-5-lactone  (stroma_0)
   Genes: unknown gene

16. 6-Phospho-D-glucono-1,5-lactone lactonohydrolase, EC 3.1.1.31
   H2O + 6-phospho-D-glucono-1-5-lactone <-> H+ + 6-Phospho-D-gluconate  (stroma_0)
   Genes: unknown gene

17. 6-Phospho-D-gluconate:NADP+ 2-oxidoreductase (decarboxylating), EC 1.1.1.351, 1.1.1.44
   NADP + 6-Phospho-D-gluconate -> NADPH + CO2 + D-Ribulose5-phosphate  (stroma_0)
   Genes: unknown gene

Subsystem: Pentose phosphate pathway